Butanoate metabolism in Pseudomonas aeruginosa
Subsystem of Pseudomonas_aeruginosa_BLD18_SEED_model (liaochen1988/Source_code_for_Pseudomonas_Metabolomics_Paper), a genome-scale metabolic model of Pseudomonas aeruginosa. It holds 3 reactions and 8 genes.
The model file names no subsystems; reactions are grouped by the subsystem or pathway that their identifiers have in BiGG, VMH, KEGG or MetaCyc, so a group may be only a fragment of its pathway.

1. R Butane 2 3 diol NAD oxidoreductase, EC 1.1.1.4
   NAD + BDOH <-> NADH + H+ + ACTN  (cytosol_0)
   Genes: fig|287.6643.peg.876

2. Acetoin racemase, EC 5.1.2.4
   ACTN <-> (S)-Acetoin  (cytosol_0)
   Genes: fig|287.6643.peg.681

3. Acetoacetate:CoA ligase (AMP-forming), EC 6.2.1.16
   ATP + CoA + Acetoacetate -> PPi + AMP + H+ + Acetoacetyl-CoA  (cytosol_0)
   Genes: fig|287.6643.peg.3624 or ((fig|287.6643.peg.1805 or fig|287.6643.peg.1804 or fig|287.6643.peg.1191 or fig|287.6643.peg.4125) and fig|287.6643.peg.2978)